Cardiolipin Biosynthesis CL(8:0/8:0/10:0/i-17:0) (SMP0288309)

Organism: Homo sapiens
Category: Metabolite Pathway / Metabolic

Description
Cardiolipin (CL) is an important component of the inner mitochondrial membrane where it constitutes about 20% of the total lipid composition. It is essential for the optimal function of numerous enzymes that are involved in mitochondrial energy metabolism (Wikipedia). Cardiolipin biosynthesis occurs mainly in the mitochondria, but there also exists an alternative synthesis route for CDP-diacylglycerol that takes place in the endoplasmic reticulum. This second route may supplement this pathway. All membrane-localized enzymes are coloured dark green in the image. First, dihydroxyacetone phosphate (or glycerone phosphate) from glycolysis is used by the cytosolic enzyme glycerol-3-phosphate dehydrogenase [NAD(+)] to synthesize sn-glycerol 3-phosphate. Second, the mitochondrial outer membrane enzyme glycerol-3-phosphate acyltransferase esterifies an acyl-group to the sn-1 position of sn-glycerol 3-phosphate to form 1-acyl-sn-glycerol 3-phosphate (lysophosphatidic acid or LPA). Third, the enzyme 1-acyl-sn-glycerol-3-phosphate acyltransferase converts LPA into phosphatidic acid (PA or 1,2-diacyl-sn-glycerol 3-phosphate) by esterifying an acyl-group to the sn-2 position of the glycerol backbone. PA is then transferred to the inner mitochondrial membrane to continue cardiolipin synthesis. Fourth, magnesium-dependent phosphatidate cytidylyltransferase catalyzes the conversion of PA into CDP-diacylglycerol. Fifth, CDP-diacylglycerol--glycerol-3-phosphate 3-phosphatidyltransferase synthesizes phosphatidylglycerophosphate (PGP). Sixth, phosphatidylglycerophosphatase and protein-tyrosine phosphatase dephosphorylates PGP to form phosphatidylglycerol (PG). Last, cardiolipin synthase catalyzes the synthesis of cardiolipin by transferring a phosphatidyl group from a second CDP-diacylglycerol to PG. It requires a divalent metal cation cofactor.

Metabolites
Liver; Protein

References
PMID 16678169, PMID 21173190, PMID 22409430, PMID 18238778, PMID 24549054, PMID 7772607, PMID 14702039, PMID 17974005